Glycolate metabolism in Pseudomonas putida KT2440
Subsystem of Pseudomonas putida KT2440 (matthiaskoenig/cy3sbml), a genome-scale metabolic model of Pseudomonas putida KT2440. It holds 4 reactions and 6 genes.

- Glycolate + O2 → Glyoxylate + Hydrogen peroxide in the cytosol. Glycolate oxidase (EC 1.1.3.15), encoded by glcE [PP_3746] and glcD [PP_3745] and glcF [PP_3747].
- 2 Glyoxylate + H+ → 2-Hydroxy-3-oxopropanoate + CO2 in the cytosol. Glyoxalate carboligase (EC 4.1.1.47), encoded by gcl [PP_4297].
- Hydroxypyruvate ⇌ 2-Hydroxy-3-oxopropanoate in the cytosol. Hydroxypyruvate isomerase (EC 5.3.1.22), encoded by hyi [PP_4298].
- 2-Hydroxy-3-oxopropanoate + H+ + Nicotinamide adenine dinucleotide - reduced ⇌ (R)-Glycerate + Nicotinamide adenine dinucleotide in the cytosol. Tartronate semialdehyde reductase (EC 1.1.1, 1.1.1.60), encoded by glxR [PP_4299].